AGORA2 Escherichia coli P0304777 11: Fatty acid synthesis
Organism: Escherichia coli P0304777 11
127 reactions and 11 genes.

1. 2-methylpropionyl-ACPmalonyl-[acyl-carrier-protein] C-acyltransferase (decarboxylating), EC 2.3.1.41
   2-methylpropionyl-ACP,isobutyryl-ACP + proton + Malonyl-[acyl-carrier protein] => 4-methyl-3-oxo-pentanoyl-ACP + acyl carrier protein + Carbon dioxide  (cytosol)
   Genes: ECP030477711_RS07820 and ECP030477711_RS07840

2. 4-methyl-3-oxo-pentanoyl-ACPNADP+ oxidoreductase, EC 1.1.1.100
   4-methyl-3-oxo-pentanoyl-ACP + proton + Nicotinamide adenine dinucleotide phosphate - reduced <=> 4-methyl-3-hydroxy-pentanoyl-ACP + Nicotinamide adenine dinucleotide phosphate  (cytosol)
   Genes: ECP030477711_RS24725 or ECP030477711_RS07830

3. 3-methylbutanoyl-ACPmalonyl-[acyl-carrier-protein] C-acyltransferase (decarboxylating), EC 2.3.1.41
   3-methylbutanoyl-ACP,isovaleryl-ACP + proton + Malonyl-[acyl-carrier protein] => 5-methyl-3-oxo-hexanoyl-ACP + acyl carrier protein + Carbon dioxide  (cytosol)
   Genes: ECP030477711_RS07840 and ECP030477711_RS07820

4. 5-methyl-3-oxo-hexanoyl-ACPNADP+ oxidoreductase, EC 1.1.1.100
   5-methyl-3-oxo-hexanoyl-ACP + proton + Nicotinamide adenine dinucleotide phosphate - reduced <=> 5-methyl-3-hydroxy-hexanoyl-ACP + Nicotinamide adenine dinucleotide phosphate  (cytosol)
   Genes: ECP030477711_RS07830 or ECP030477711_RS24725

5. 5-methyl-3-hydroxy-hexanoyl-ACP hydro-lyase, EC 4.2.1.59
   5-methyl-3-hydroxy-hexanoyl-ACP => 5-methyl-trans-hex-2-enoyl-ACP + Water  (cytosol)

6. 5-methyl-trans-hex-2-enoyl-ACPNAD+ oxidoreductase (A-specific), EC 1.3.1.9
   5-methyl-trans-hex-2-enoyl-ACP + proton + Nicotinamide adenine dinucleotide - reduced => 5-methyl-hexanoyl-ACP + Nicotinamide adenine dinucleotide  (cytosol)
   Genes: ECP030477711_RS08870

7. 5-methyl-hexanoyl-ACPmalonyl-[acyl-carrier-protein] C-acyltransferase (decarboxylating), EC 2.3.1.41
   5-methyl-hexanoyl-ACP + proton + Malonyl-[acyl-carrier protein] => 7-methyl-3-oxo-octanoyl-ACP + acyl carrier protein + Carbon dioxide  (cytosol)
   Genes: ECP030477711_RS07820 and ECP030477711_RS07840

8. 7-methyl-3-oxo-octanoyl-ACPNADP+ oxidoreductase, EC 1.1.1.100
   7-methyl-3-oxo-octanoyl-ACP + proton + Nicotinamide adenine dinucleotide phosphate - reduced <=> 7-methyl-3-hydroxy-octanoyl-ACP + Nicotinamide adenine dinucleotide phosphate  (cytosol)
   Genes: ECP030477711_RS07830 or ECP030477711_RS24725

9. 7-methyl-3-hydroxy-octanoyl-ACP hydro-lyase, EC 4.2.1.59
   7-methyl-3-hydroxy-octanoyl-ACP => 7-methyl-trans-oct-2-enoyl-ACP + Water  (cytosol)

10. 7-methyl-trans-oct-2-enoyl-ACPNAD+ oxidoreductase (A-specific), EC 1.3.1.9
   7-methyl-trans-oct-2-enoyl-ACP + proton + Nicotinamide adenine dinucleotide - reduced => 7-methyl-octanoyl-ACP + Nicotinamide adenine dinucleotide  (cytosol)
   Genes: ECP030477711_RS08870

11. 7-methyl-octanoyl-ACPmalonyl-[acyl-carrier-protein] C-acyltransferase (decarboxylating), EC 2.3.1.41
   7-methyl-octanoyl-ACP + proton + Malonyl-[acyl-carrier protein] => 9-methyl-3-oxo-decanoyl-ACP + acyl carrier protein + Carbon dioxide  (cytosol)
   Genes: ECP030477711_RS07820 and ECP030477711_RS07840

12. 9-methyl-3-oxo-decanoyl-ACPNADP+ oxidoreductase, EC 1.1.1.100
   9-methyl-3-oxo-decanoyl-ACP + proton + Nicotinamide adenine dinucleotide phosphate - reduced <=> 9-methyl-3-hydroxy-decanoyl-ACP + Nicotinamide adenine dinucleotide phosphate  (cytosol)
   Genes: ECP030477711_RS07830 or ECP030477711_RS24725

13. 9-methyl-3-hydroxy-decanoyl-ACP hydro-lyase, EC 4.2.1.59
   9-methyl-3-hydroxy-decanoyl-ACP => 9-methyl-trans-dec-2-enoyl-ACP + Water  (cytosol)

14. 9-methyl-trans-dec-2-enoyl-ACPNAD+ oxidoreductase (A-specific), EC 1.3.1.9
   9-methyl-trans-dec-2-enoyl-ACP + proton + Nicotinamide adenine dinucleotide - reduced => 9-methyl-decanoyl-ACP + Nicotinamide adenine dinucleotide  (cytosol)
   Genes: ECP030477711_RS08870

15. 9-methyl-decanoyl-ACPmalonyl-[acyl-carrier-protein] C-acyltransferase (decarboxylating), EC 2.3.1.41
   9-methyl-decanoyl-ACP + proton + Malonyl-[acyl-carrier protein] => 11-methyl-3-oxo-dodecanoyl-ACP + acyl carrier protein + Carbon dioxide  (cytosol)
   Genes: ECP030477711_RS07820 and ECP030477711_RS07840

16. 11-methyl-3-oxo-dodecanoyl-ACPNADP+ oxidoreductase, EC 1.1.1.100
   11-methyl-3-oxo-dodecanoyl-ACP + proton + Nicotinamide adenine dinucleotide phosphate - reduced <=> 11-methyl-3-hydroxy-dodecanoyl-ACP + Nicotinamide adenine dinucleotide phosphate  (cytosol)
   Genes: ECP030477711_RS07830 or ECP030477711_RS24725

17. 11-methyl-3-hydroxy-dodecanoyl-ACP hydro-lyase, EC 4.2.1.59
   11-methyl-3-hydroxy-dodecanoyl-ACP => 11-methyl-trans-dodec-2-enoyl-ACP + Water  (cytosol)

18. 11-methyl-trans-dodec-2-enoyl-ACPNAD+ oxidoreductase (A-specific), EC 1.3.1.9
   11-methyl-trans-dodec-2-enoyl-ACP + proton + Nicotinamide adenine dinucleotide - reduced => 11-methyl-dodecanoyl-ACP + Nicotinamide adenine dinucleotide  (cytosol)
   Genes: ECP030477711_RS08870

19. 11-methyl-dodecanoyl-ACPmalonyl-[acyl-carrier-protein] C-acyltransferase (decarboxylating), EC 2.3.1.41
   11-methyl-dodecanoyl-ACP + proton + Malonyl-[acyl-carrier protein] => 13-methyl-3-oxo-tetra-decanoyl-ACP + acyl carrier protein + Carbon dioxide  (cytosol)
   Genes: ECP030477711_RS07840 and ECP030477711_RS07820

20. 13-methyl-3-oxo-tetra-decanoyl-ACPNADP+ oxidoreductase, EC 1.1.1.100
   13-methyl-3-oxo-tetra-decanoyl-ACP + proton + Nicotinamide adenine dinucleotide phosphate - reduced <=> 13-methyl-3-hydroxy-tetra-decanoyl-ACP + Nicotinamide adenine dinucleotide phosphate  (cytosol)
   Genes: ECP030477711_RS24725 or ECP030477711_RS07830

21. 13-methyl-3-hydroxy-tetra-decanoyl-ACP hydro-lyase, EC 4.2.1.59
   13-methyl-3-hydroxy-tetra-decanoyl-ACP => 13-methyl-trans-tetra-dec-2-enoyl-ACP + Water  (cytosol)

22. 13-methyl-trans-tetra-dec-2-enoyl-ACPNAD+ oxidoreductase (A-specific), EC 1.3.1.9
   13-methyl-trans-tetra-dec-2-enoyl-ACP + proton + Nicotinamide adenine dinucleotide - reduced => 13-methyl-tetra-decanoyl-ACP + Nicotinamide adenine dinucleotide  (cytosol)
   Genes: ECP030477711_RS08870

23. 13-methyl-tetra-decanoyl-ACPmalonyl-[acyl-carrier-protein] C-acyltransferase (decarboxylating), EC 2.3.1.41
   13-methyl-tetra-decanoyl-ACP + proton + Malonyl-[acyl-carrier protein] => 15-methyl-3-oxo-hexa-decanoyl-ACP + acyl carrier protein + Carbon dioxide  (cytosol)
   Genes: ECP030477711_RS07840 and ECP030477711_RS07820

24. 15-methyl-3-oxo-hexa-decanoyl-ACPNADP+ oxidoreductase, EC 1.1.1.100
   15-methyl-3-oxo-hexa-decanoyl-ACP + proton + Nicotinamide adenine dinucleotide phosphate - reduced <=> 15-methyl-3-hydroxy-hexa-decanoyl-ACP + Nicotinamide adenine dinucleotide phosphate  (cytosol)
   Genes: ECP030477711_RS07830 or ECP030477711_RS24725

25. 15-methyl-3-hydroxy-hexa-decanoyl-ACP hydro-lyase, EC 4.2.1.59
   15-methyl-3-hydroxy-hexa-decanoyl-ACP => 15-methyl-trans-hexa-dec-2-enoyl-ACP + Water  (cytosol)

26. 15-methyl-trans-hexa-dec-2-enoyl-ACPNAD+ oxidoreductase (A-specific), EC 1.3.1.9
   15-methyl-trans-hexa-dec-2-enoyl-ACP + proton + Nicotinamide adenine dinucleotide - reduced => 15-methyl-hexa-decanoyl-ACP + Nicotinamide adenine dinucleotide  (cytosol)
   Genes: ECP030477711_RS08870

27. 4-methyl-3-oxo-hexanoyl-ACPmalonyl-[acyl-carrier-protein] C-acyltransferase (decarboxylating), EC 2.3.1.41
   2-methylbutanoyl-ACP,2-methylbutyryl-ACP + proton + Malonyl-[acyl-carrier protein] => 4-methyl-3-oxo-hexanoyl-ACP + acyl carrier protein + Carbon dioxide  (cytosol)
   Genes: ECP030477711_RS07820 and ECP030477711_RS07840

28. 4-methyl-3-oxo-hexanoyl-ACPNADP+ oxidoreductase, EC 1.1.1.100
   4-methyl-3-oxo-hexanoyl-ACP + proton + Nicotinamide adenine dinucleotide phosphate - reduced <=> 4-methyl-3-hydroxy-hexanoyl-ACP + Nicotinamide adenine dinucleotide phosphate  (cytosol)
   Genes: ECP030477711_RS24725 or ECP030477711_RS07830

29. 4-methyl-3-hydroxy-hexanoyl-ACP hydro-lyase, EC 4.2.1.59
   4-methyl-3-hydroxy-hexanoyl-ACP => 4-methyl-trans-hex-2-enoyl-ACP + Water  (cytosol)

30. 4-methyl-trans-hex-2-enoyl-ACPNAD+ oxidoreductase (A-specific), EC 1.3.1.9
   4-methyl-trans-hex-2-enoyl-ACP + proton + Nicotinamide adenine dinucleotide - reduced => 4-methyl-hexanoyl-ACP + Nicotinamide adenine dinucleotide  (cytosol)
   Genes: ECP030477711_RS08870

31. 4-methyl-hexanoyl-ACPmalonyl-[acyl-carrier-protein] C-acyltransferase (decarboxylating), EC 2.3.1.41
   4-methyl-hexanoyl-ACP + proton + Malonyl-[acyl-carrier protein] => 6-methyl-3-oxo-octanoyl-ACP + acyl carrier protein + Carbon dioxide  (cytosol)
   Genes: ECP030477711_RS07840 and ECP030477711_RS07820

32. 6-methyl-3-oxo-octanoyl-ACPNADP+ oxidoreductase, EC 1.1.1.100
   6-methyl-3-oxo-octanoyl-ACP + proton + Nicotinamide adenine dinucleotide phosphate - reduced <=> 6-methyl-3-hydroxy-octanoyl-ACP + Nicotinamide adenine dinucleotide phosphate  (cytosol)
   Genes: ECP030477711_RS24725 or ECP030477711_RS07830

33. 6-methyl-3-hydroxy-octanoyl-ACP hydro-lyase, EC 4.2.1.59
   6-methyl-3-hydroxy-octanoyl-ACP => 6-methyl-trans-oct-2-enoyl-ACP + Water  (cytosol)

34. 6-methyl-trans-oct-2-enoyl-ACPNAD+ oxidoreductase (A-specific), EC 1.3.1.9
   6-methyl-trans-oct-2-enoyl-ACP + proton + Nicotinamide adenine dinucleotide - reduced => 6-methyl-octanoyl-ACP + Nicotinamide adenine dinucleotide  (cytosol)
   Genes: ECP030477711_RS08870

35. 6-methyl-octanoyl-ACPmalonyl-[acyl-carrier-protein] C-acyltransferase (decarboxylating), EC 2.3.1.41
   6-methyl-octanoyl-ACP + proton + Malonyl-[acyl-carrier protein] => 8-methyl-3-oxo-decanoyl-ACP + acyl carrier protein + Carbon dioxide  (cytosol)
   Genes: ECP030477711_RS07820 and ECP030477711_RS07840

36. 8-methyl-3-oxo-decanoyl-ACPNADP+ oxidoreductase, EC 1.1.1.100
   8-methyl-3-oxo-decanoyl-ACP + proton + Nicotinamide adenine dinucleotide phosphate - reduced <=> 8-methyl-3-hydroxy-decanoyl-ACP + Nicotinamide adenine dinucleotide phosphate  (cytosol)
   Genes: ECP030477711_RS24725 or ECP030477711_RS07830

37. 8-methyl-3-hydroxy-decanoyl-ACP hydro-lyase, EC 4.2.1.59
   8-methyl-3-hydroxy-decanoyl-ACP => 8-methyl-trans-dec-2-enoyl-ACP + Water  (cytosol)

38. 8-methyl-trans-dec-2-enoyl-ACPNAD+ oxidoreductase (A-specific), EC 1.3.1.9
   8-methyl-trans-dec-2-enoyl-ACP + proton + Nicotinamide adenine dinucleotide - reduced => 8-methyl-decanoyl-ACP + Nicotinamide adenine dinucleotide  (cytosol)
   Genes: ECP030477711_RS08870

39. 8-methyl-decanoyl-ACPmalonyl-[acyl-carrier-protein] C-acyltransferase (decarboxylating), EC 2.3.1.41
   8-methyl-decanoyl-ACP + proton + Malonyl-[acyl-carrier protein] => 10-methyl-3-oxo-dodecanoyl-ACP + acyl carrier protein + Carbon dioxide  (cytosol)
   Genes: ECP030477711_RS07820 and ECP030477711_RS07840

40. 10-methyl-3-oxo-dodecanoyl-ACPNADP+ oxidoreductase, EC 1.1.1.100
   10-methyl-3-oxo-dodecanoyl-ACP + proton + Nicotinamide adenine dinucleotide phosphate - reduced <=> 10-methyl-3-hydroxy-dodecanoyl-ACP + Nicotinamide adenine dinucleotide phosphate  (cytosol)
   Genes: ECP030477711_RS07830 or ECP030477711_RS24725

41. 10-methyl-3-hydroxy-dodecanoyl-ACP hydro-lyase, EC 4.2.1.59
   10-methyl-3-hydroxy-dodecanoyl-ACP => 10-methyl-trans-dodec-2-enoyl-ACP + Water  (cytosol)

42. 10-methyl-trans-dodec-2-enoyl-ACPNAD+ oxidoreductase (A-specific), EC 1.3.1.9
   10-methyl-trans-dodec-2-enoyl-ACP + proton + Nicotinamide adenine dinucleotide - reduced => 10-methyl-dodecanoyl-ACP + Nicotinamide adenine dinucleotide  (cytosol)
   Genes: ECP030477711_RS08870

43. 10-methyl-dodecanoyl-ACPmalonyl-[acyl-carrier-protein] C-acyltransferase (decarboxylating), EC 2.3.1.41
   10-methyl-dodecanoyl-ACP + proton + Malonyl-[acyl-carrier protein] => 12-methyl-3-oxo-tetra-decanoyl-ACP + acyl carrier protein + Carbon dioxide  (cytosol)
   Genes: ECP030477711_RS07840 and ECP030477711_RS07820

44. 12-methyl-3-oxo-tetra-decanoyl-ACPNADP+ oxidoreductase, EC 1.1.1.100
   12-methyl-3-oxo-tetra-decanoyl-ACP + proton + Nicotinamide adenine dinucleotide phosphate - reduced <=> 12-methyl-3-hydroxy-tetra-decanoyl-ACP + Nicotinamide adenine dinucleotide phosphate  (cytosol)
   Genes: ECP030477711_RS07830 or ECP030477711_RS24725

45. 12-methyl-3-hydroxy-tetra-decanoyl-ACP hydro-lyase, EC 4.2.1.59
   12-methyl-3-hydroxy-tetra-decanoyl-ACP => 12-methyl-trans-tetra-dec-2-enoyl-ACP + Water  (cytosol)

46. 12-methyl-trans-tetra-dec-2-enoyl-ACPNAD+ oxidoreductase (A-specific), EC 1.3.1.9
   12-methyl-trans-tetra-dec-2-enoyl-ACP + proton + Nicotinamide adenine dinucleotide - reduced => 12-methyl-tetra-decanoyl-ACP + Nicotinamide adenine dinucleotide  (cytosol)
   Genes: ECP030477711_RS08870

47. 12-methyl-tetra-decanoyl-ACPmalonyl-[acyl-carrier-protein] C-acyltransferase (decarboxylating), EC 2.3.1.41
   12-methyl-tetra-decanoyl-ACP + proton + Malonyl-[acyl-carrier protein] => 14-methyl-3-oxo-hexa-decanoyl-ACP + acyl carrier protein + Carbon dioxide  (cytosol)
   Genes: ECP030477711_RS07820 and ECP030477711_RS07840

48. 14-methyl-3-oxo-hexa-decanoyl-ACPNADP+ oxidoreductase, EC 1.1.1.100
   14-methyl-3-oxo-hexa-decanoyl-ACP + proton + Nicotinamide adenine dinucleotide phosphate - reduced <=> 14-methyl-3-hydroxy-hexa-decanoyl-ACP + Nicotinamide adenine dinucleotide phosphate  (cytosol)
   Genes: ECP030477711_RS07830 or ECP030477711_RS24725

49. 14-methyl-3-hydroxy-hexa-decanoyl-ACP hydro-lyase, EC 4.2.1.59
   14-methyl-3-hydroxy-hexa-decanoyl-ACP => 14-methyl-trans-hexa-dec-2-enoyl-ACP + Water  (cytosol)

50. 14-methyl-trans-hexa-dec-2-enoyl-ACPNAD+ oxidoreductase (A-specific), EC 1.3.1.9
   14-methyl-trans-hexa-dec-2-enoyl-ACP + proton + Nicotinamide adenine dinucleotide - reduced => 14-methyl-hexa-decanoyl-ACP + Nicotinamide adenine dinucleotide  (cytosol)
   Genes: ECP030477711_RS08870

51. 10-methyl-trans-undec-2-enoyl-ACPNAD+ oxidoreductase (A-specific), EC 1.3.1.9
   10-methyl-trans-undec-2-enoyl-ACP + proton + Nicotinamide adenine dinucleotide - reduced => 10-methyl-undecanoyl-ACP + Nicotinamide adenine dinucleotide  (cytosol)
   Genes: ECP030477711_RS08870

52. 10-methyl-undecanoyl-ACPmalonyl-[acyl-carrier-protein] C-acyltransferase (decarboxylating), EC 2.3.1.41
   10-methyl-undecanoyl-ACP + proton + Malonyl-[acyl-carrier protein] => 12-methyl-3-oxo-tridecanoyl-ACP + acyl carrier protein + Carbon dioxide  (cytosol)
   Genes: ECP030477711_RS07840 and ECP030477711_RS07820

53. 12-methyl-3-oxo-tridecanoyl-ACPNADP+ oxidoreductase, EC 1.1.1.100
   12-methyl-3-oxo-tridecanoyl-ACP + proton + Nicotinamide adenine dinucleotide phosphate - reduced <=> 12-methyl-3-hydroxy-tridecanoyl-ACP + Nicotinamide adenine dinucleotide phosphate  (cytosol)
   Genes: ECP030477711_RS07830 or ECP030477711_RS24725

54. 12-methyl-trans-tridec-2-enoyl-ACPNAD+ oxidoreductase (A-specific), EC 1.3.1.9
   12-methyl-trans-tridec-2-enoyl-ACP + proton + Nicotinamide adenine dinucleotide - reduced => 12-methyl-tridecanoyl-ACP + Nicotinamide adenine dinucleotide  (cytosol)
   Genes: ECP030477711_RS08870

55. 12-methyl-tridecanoyl-ACPmalonyl-[acyl-carrier-protein] C-acyltransferase (decarboxylating), EC 2.3.1.41
   12-methyl-tridecanoyl-ACP + proton + Malonyl-[acyl-carrier protein] => 14-methyl-3-oxo-pentadecanoyl-ACP + acyl carrier protein + Carbon dioxide  (cytosol)
   Genes: ECP030477711_RS07840 and ECP030477711_RS07820

56. 14-methyl-3-oxo-pentadecanoyl-ACPNADP+ oxidoreductase, EC 1.1.1.100
   14-methyl-3-oxo-pentadecanoyl-ACP + proton + Nicotinamide adenine dinucleotide phosphate - reduced <=> 14-methyl-3-hydroxy-pentadecanoyl-ACP + Nicotinamide adenine dinucleotide phosphate  (cytosol)
   Genes: ECP030477711_RS07830 or ECP030477711_RS24725

57. 14-methyl-trans-pentadec-2-enoyl-ACPNAD+ oxidoreductase (A-specific), EC 1.3.1.9
   14-methyl-trans-pentadec-2-enoyl-ACP + proton + Nicotinamide adenine dinucleotide - reduced => 14-methyl-pentadecanoyl-ACP + Nicotinamide adenine dinucleotide  (cytosol)
   Genes: ECP030477711_RS08870

58. 4-methyl-trans-pent-2-enoyl-ACPNAD+ oxidoreductase (A-specific), EC 1.3.1.9
   4-methyl-trans-pent-2-enoyl-ACP + proton + Nicotinamide adenine dinucleotide - reduced => 4-methyl-pentanoyl-ACP + Nicotinamide adenine dinucleotide  (cytosol)
   Genes: ECP030477711_RS08870

59. 4-methyl-pentanoyl-ACPmalonyl-[acyl-carrier-protein] C-acyltransferase (decarboxylating), EC 2.3.1.41
   4-methyl-pentanoyl-ACP + proton + Malonyl-[acyl-carrier protein] => 6-methyl-3-oxo-heptanoyl-ACP + acyl carrier protein + Carbon dioxide  (cytosol)
   Genes: ECP030477711_RS07820 and ECP030477711_RS07840

60. 6-methyl-3-oxo-heptanoyl-ACPNADP+ oxidoreductase, EC 1.1.1.100
   6-methyl-3-oxo-heptanoyl-ACP + proton + Nicotinamide adenine dinucleotide phosphate - reduced <=> 6-methyl-3-hydroxy-heptanoyl-ACP + Nicotinamide adenine dinucleotide phosphate  (cytosol)
   Genes: ECP030477711_RS07830 or ECP030477711_RS24725

61. 6-methyl-trans-hept-2-enoyl-ACPNAD+ oxidoreductase (A-specific), EC 1.3.1.9
   6-methyl-trans-hept-2-enoyl-ACP + proton + Nicotinamide adenine dinucleotide - reduced => 6-methyl-heptanoyl-ACP + Nicotinamide adenine dinucleotide  (cytosol)
   Genes: ECP030477711_RS08870

62. 6-methyl-heptanoyl-ACPmalonyl-[acyl-carrier-protein] C-acyltransferase (decarboxylating), EC 2.3.1.41
   6-methyl-heptanoyl-ACP + proton + Malonyl-[acyl-carrier protein] => 8-methyl-3-oxo-nonanoyl-ACP + acyl carrier protein + Carbon dioxide  (cytosol)
   Genes: ECP030477711_RS07840 and ECP030477711_RS07820

63. 8-methyl-3-oxo-nonanoyl-ACPNADP+ oxidoreductase, EC 1.1.1.100
   8-methyl-3-oxo-nonanoyl-ACP + proton + Nicotinamide adenine dinucleotide phosphate - reduced <=> 8-methyl-3-hydroxy-nonanoyl-ACP + Nicotinamide adenine dinucleotide phosphate  (cytosol)
   Genes: ECP030477711_RS07830 or ECP030477711_RS24725

64. 8-methyl-trans-non-2-enoyl-ACPNAD+ oxidoreductase (A-specific), EC 1.3.1.9
   8-methyl-trans-non-2-enoyl-ACP + proton + Nicotinamide adenine dinucleotide - reduced => 8-methyl-nonanoyl-ACP + Nicotinamide adenine dinucleotide  (cytosol)
   Genes: ECP030477711_RS08870

65. 8-methyl-nonanoyl-ACPmalonyl-[acyl-carrier-protein] C-acyltransferase (decarboxylating), EC 2.3.1.41
   8-methyl-nonanoyl-ACP + proton + Malonyl-[acyl-carrier protein] => 10-methyl-3-oxo-undecanoyl-ACP + acyl carrier protein + Carbon dioxide  (cytosol)
   Genes: ECP030477711_RS07840 and ECP030477711_RS07820

66. 10-methyl-3-oxo-undecanoyl-ACPNADP+ oxidoreductase, EC 1.1.1.100
   10-methyl-3-oxo-undecanoyl-ACP + proton + Nicotinamide adenine dinucleotide phosphate - reduced <=> 10-methyl-3-hydroxy-undecanoyl-ACP + Nicotinamide adenine dinucleotide phosphate  (cytosol)
   Genes: ECP030477711_RS07830 or ECP030477711_RS24725

67. 3-hydroxyacyl-CoA dehydratase (3-hydroxyisobutyryl-CoA), EC 4.2.1.17
   2-Methylprop-2-enoyl-CoA + Water => (S)-3-Hydroxyisobutyryl-CoA  (cytosol)
   Genes: ECP030477711_RS14270 or ECP030477711_RS22730

68. 3-hydroxyacyl-CoA ((R)-3-hydroxybutanoyl-CoA), EC 4.2.1.55
   (R)-3-hydroxybutanoyl-CoA(4-) <=> crotonoyl-CoA(4-) + Water  (cytosol)
   Genes: ECP030477711_RS24715

69. 3-hydroxyacyl-CoA dehydratase (3-hydroxybutanoyl-CoA), EC 4.2.1.17
   (S)-3-hydroxybutanoyl-CoA(4-) <=> crotonoyl-CoA(4-) + Water  (cytosol)
   Genes: ECP030477711_RS14270 or ECP030477711_RS22730

70. 2-Methylprop-2-enoyl-CoA (2-Methylbut-2-enoyl-CoA), EC 4.2.1.17
   2-methylcrotonoyl-CoA(4-) + Water <=> (2S,3S)-3-hydroxy-2-methylbutanoyl-CoA(4-)  (cytosol)
   Genes: ECP030477711_RS14270 or ECP030477711_RS22730

71. 3-hydroxyacyl-CoA dehydrogenase (2-Methylacetoacetyl-CoA), EC 1.1.1.35
   (2S,3S)-3-hydroxy-2-methylbutanoyl-CoA(4-) + Nicotinamide adenine dinucleotide <=> 2-methylacetoacetyl-CoA(4-) + proton + Nicotinamide adenine dinucleotide - reduced  (cytosol)
   Genes: unknown gene and (ECP030477711_RS14270 or ECP030477711_RS22730)

72. Fatty-Acid- Coenzyme A Ligase (Tetradecanoate), EC 6.2.1.3
   ATP + Coenzyme A + tetradecanoate (n-C14:0) => AMP + Diphosphate + Tetradecanoyl-CoA (n-C14:0CoA)  (cytosol)
   Genes: ECP030477711_RS11420 or ECP030477711_RS18035

73. C160 Fatty Acid Activation, EC 6.2.1.3
   ATP + Coenzyme A + Hexadecanoate (n-C16:0) => AMP + Palmitoyl-CoA (n-C16:0CoA) + Diphosphate  (cytosol)
   Genes: ECP030477711_RS11420 or ECP030477711_RS18035

74. Fatty-Acid- Coenzyme A Ligase (Hexadecenoate)
   ATP + Coenzyme A + Hexadecenoate (n-C16:1) <=> AMP + Hexadecenoyl-CoA (n-C16:1CoA) + Diphosphate  (cytosol)
   Genes: ECP030477711_RS18035 or ECP030477711_RS11420

75. C180 Fatty Acid Activation, EC 6.2.1.3
   ATP + Coenzyme A + octadecanoate (n-C18:0) => AMP + Diphosphate + Stearoyl-CoA (n-C18:0CoA)  (cytosol)
   Genes: ECP030477711_RS11420 or ECP030477711_RS18035

76. C181 Fatty Acid Activation, EC 6.2.1.3
   ATP + Coenzyme A + octadecenoate (n-C18:1) => AMP + Octadecenoyl-CoA (n-C18:1CoA) + Diphosphate  (cytosol)
   Genes: ECP030477711_RS11420 or ECP030477711_RS18035

77. fatty-acid--CoA ligase (ANTEISO15), EC 6.2.1.3
   ATP + Coenzyme A + Fatty acid (Anteiso-C15:0) <=> fa4coa,Anteiso-C15:0 CoA Anteisopentadecanoyl-CoA + AMP + Diphosphate  (cytosol)
   Genes: ECP030477711_RS11420 or ECP030477711_RS18035

78. fatty-acid--CoA ligase (ANTEISO17), EC 6.2.1.3
   ATP + Coenzyme A + Fatty acid (Anteiso-C17:0) <=> fa12coa,Anteiso-C17:0 CoA Anteisoheptadecanoyl-CoA + AMP + Diphosphate  (cytosol)
   Genes: ECP030477711_RS11420 or ECP030477711_RS18035

79. fatty-acid--CoA ligase (ISO14), EC 6.2.1.3
   ATP + Coenzyme A + Fatty acid (Iso-C14:0) <=> AMP + fa1coa,Iso-C14:0 CoA Isotetradecanoyl-CoA + Diphosphate  (cytosol)
   Genes: ECP030477711_RS11420 or ECP030477711_RS18035

80. fatty-acid--CoA ligase (ISO15), EC 6.2.1.3
   ATP + Coenzyme A + Fatty acid (Iso-C15:0) <=> AMP + fa3coa,Iso-C15:0 CoA Isopentadecanoyl-CoA + Diphosphate  (cytosol)
   Genes: ECP030477711_RS11420 or ECP030477711_RS18035

81. fatty-acid--CoA ligase (ISO16), EC 6.2.1.3
   ATP + Coenzyme A + Fatty acid (iso-C16:0) <=> AMP + fa6coa,Iso-C16:0 CoA Isohexadecanoyl-CoA + Diphosphate  (cytosol)
   Genes: ECP030477711_RS11420 or ECP030477711_RS18035

82. fatty-acid--CoA ligase (ISO17), EC 6.2.1.3
   ATP + Coenzyme A + Fatty acid (Iso-C17:0) <=> AMP + fa11coa, Iso-C17:0 CoA Isoheptadecanoyl-CoA + Diphosphate  (cytosol)
   Genes: ECP030477711_RS11420 or ECP030477711_RS18035

83. 3-hydroxyacyl-CoA dehydrogenase (acetoacetyl-CoA), EC 1.1.1.35
   Acetoacetyl-CoA + proton + Nicotinamide adenine dinucleotide - reduced <=> (S)-3-hydroxybutanoyl-CoA(4-) + Nicotinamide adenine dinucleotide  (cytosol)
   Genes: (ECP030477711_RS22730 or ECP030477711_RS14270) and unknown gene

84. 3-hydroxyacyl-CoA dehydrogenase (3-oxohexanoyl-CoA), EC 1.1.1.35
   3-Oxohexanoyl-CoA + proton + Nicotinamide adenine dinucleotide - reduced <=> (S)-3-Hydroxyhexanoyl-CoA + Nicotinamide adenine dinucleotide  (cytosol)
   Genes: unknown gene and (ECP030477711_RS14270 or ECP030477711_RS22730)

85. 3-hydroxyacyl-CoA dehydrogenase (3-oxooctanoyl-CoA), EC 1.1.1.35
   3-Oxooctanoyl-CoA + proton + Nicotinamide adenine dinucleotide - reduced <=> (S)-3-Hydroxyoctanoyl-CoA + Nicotinamide adenine dinucleotide  (cytosol)
   Genes: unknown gene and (ECP030477711_RS14270 or ECP030477711_RS22730)

86. 3-hydroxyacyl-CoA dehydratase (3-hydroxyoctanoyl-CoA), EC 4.2.1.17
   (S)-3-Hydroxyoctanoyl-CoA <=> Water + trans-Oct-2-enoyl-CoA  (cytosol)
   Genes: ECP030477711_RS22730 or ECP030477711_RS14270

87. 3-hydroxyacyl-CoA dehydrogenase (3-oxodecanoyl-CoA), EC 1.1.1.35
   3-Oxodecanoyl-CoA + proton + Nicotinamide adenine dinucleotide - reduced <=> (S)-3-Hydroxydecanoyl-CoA + Nicotinamide adenine dinucleotide  (cytosol)
   Genes: (ECP030477711_RS22730 or ECP030477711_RS14270) and unknown gene

88. 3-hydroxyacyl-CoA dehydratase (3-hydroxydecanoyl-CoA), EC 4.2.1.17
   (S)-3-Hydroxydecanoyl-CoA <=> trans-Dec-2-enoyl-CoA + Water  (cytosol)
   Genes: ECP030477711_RS14270 or ECP030477711_RS22730

89. 3-hydroxyacyl-CoA dehydrogenase (3-oxododecanoyl-CoA), EC 1.1.1.35
   3-Oxododecanoyl-CoA + proton + Nicotinamide adenine dinucleotide - reduced <=> (S)-3-Hydroxydodecanoyl-CoA + Nicotinamide adenine dinucleotide  (cytosol)
   Genes: unknown gene and (ECP030477711_RS22730 or ECP030477711_RS14270)

90. 3-hydroxyacyl-CoA dehydratase (3-hydroxydodecanoyl-CoA), EC 4.2.1.17
   (S)-3-Hydroxydodecanoyl-CoA <=> trans-Dodec-2-enoyl-CoA + Water  (cytosol)
   Genes: ECP030477711_RS22730 or ECP030477711_RS14270

91. 3-hydroxyacyl-CoA dehydrogenase (3-oxotetradecanoyl-CoA), EC 1.1.1.35
   3-Oxotetradecanoyl-CoA + proton + Nicotinamide adenine dinucleotide - reduced <=> (S)-3-Hydroxytetradecanoyl-CoA + Nicotinamide adenine dinucleotide  (cytosol)
   Genes: unknown gene and (ECP030477711_RS22730 or ECP030477711_RS14270)

92. 3-hydroxyacyl-CoA dehydratase (3-hydroxytetradecanoyl-CoA), EC 4.2.1.17
   (S)-3-Hydroxytetradecanoyl-CoA <=> Water + trans-Tetradec-2-enoyl-CoA  (cytosol)
   Genes: ECP030477711_RS22730 or ECP030477711_RS14270

93. 3-hydroxyacyl-CoA dehydrogenase (3-oxohexadecanoyl-CoA), EC 1.1.1.35
   3-oxopalmitoyl-CoA(4-) + proton + Nicotinamide adenine dinucleotide - reduced <=> (S)-3-Hydroxyhexadecanoyl-CoA + Nicotinamide adenine dinucleotide  (cytosol)
   Genes: unknown gene and (ECP030477711_RS14270 or ECP030477711_RS22730)

94. 3-hydroxyacyl-CoA dehydratase (3-hydroxyhexadecanoyl-CoA), EC 4.2.1.17
   (S)-3-Hydroxyhexadecanoyl-CoA <=> Water + trans-Hexadec-2-enoyl-CoA  (cytosol)
   Genes: ECP030477711_RS22730 or ECP030477711_RS14270

95. 3-hydroxyadipyl-CoA dehydrogenase (NADH), EC 1.1.1.35
   (3S)-3-Hydroxyadipyl-CoA + Nicotinamide adenine dinucleotide => proton + Nicotinamide adenine dinucleotide - reduced + 3-Oxoadipyl-CoA  (cytosol)
   Genes: (ECP030477711_RS22730 or ECP030477711_RS14270) and unknown gene

96. beta-ketoacyl-ACP synthase, EC 2.3.1.41
   Acetyl-ACP + proton + Malonyl-[acyl-carrier protein] => acyl carrier protein + Acetoacetyl-ACP + Carbon dioxide  (cytosol)
   Genes: (ECP030477711_RS07840 and ECP030477711_RS07820) or ECP030477711_RS14185

97. 3-oxoacyl-[acyl-carrier-protein] reductase (n-C4:0), EC 1.1.1.100
   Acetoacetyl-ACP + proton + Nicotinamide adenine dinucleotide phosphate - reduced <=> (3R)-3-Hydroxyacyl-[acyl-carrier protein] + Nicotinamide adenine dinucleotide phosphate  (cytosol)
   Genes: ECP030477711_RS07830 or ECP030477711_RS24725

98. 3-hydroxyacyl-[acyl-carrier-protein] dehydratase (n-C4:0), EC 4.2.1.59
   (3R)-3-Hydroxyacyl-[acyl-carrier protein] => But-2-enoyl-[acyl-carrier protein] + Water  (cytosol)

99. enoyl-[acyl-carrier-protein] reductase (NADH) (n-C4:0), EC 1.3.1.9
   But-2-enoyl-[acyl-carrier protein] + proton + Nicotinamide adenine dinucleotide - reduced => Butyryl-ACP (n-C4:0ACP) + Nicotinamide adenine dinucleotide  (cytosol)
   Genes: ECP030477711_RS08870

100. 3-oxoacyl-[acyl-carrier-protein] synthase (n-C6:0), EC 2.3.1.41
   Butyryl-ACP (n-C4:0ACP) + proton + Malonyl-[acyl-carrier protein] => 3-Oxohexanoyl-[acyl-carrier protein] + acyl carrier protein + Carbon dioxide  (cytosol)
   Genes: (ECP030477711_RS07840 and ECP030477711_RS07820) or ECP030477711_RS14185

101. 3-oxoacyl-[acyl-carrier-protein] reductase (n-C6:0), EC 1.1.1.100
   3-Oxohexanoyl-[acyl-carrier protein] + proton + Nicotinamide adenine dinucleotide phosphate - reduced <=> (R)-3-Hydroxyhexanoyl-[acyl-carrier protein] + Nicotinamide adenine dinucleotide phosphate  (cytosol)
   Genes: ECP030477711_RS07830 or ECP030477711_RS24725

102. 3-hydroxyacyl-[acyl-carrier-protein] dehydratase (n-C6:0), EC 4.2.1.59
   (R)-3-Hydroxyhexanoyl-[acyl-carrier protein] => Water + trans-Hex-2-enoyl-[acyl-carrier protein]  (cytosol)

103. enoyl-[acyl-carrier-protein] reductase (NADH) (n-C6:0), EC 1.3.1.9
   proton + Nicotinamide adenine dinucleotide - reduced + trans-Hex-2-enoyl-[acyl-carrier protein] => Hexanoyl-ACP (n-C6:0ACP) + Nicotinamide adenine dinucleotide  (cytosol)
   Genes: ECP030477711_RS08870

104. 3-oxoacyl-[acyl-carrier-protein] synthase (n-C8:0), EC 2.3.1.41
   proton + Hexanoyl-ACP (n-C6:0ACP) + Malonyl-[acyl-carrier protein] => 3-Oxooctanoyl-[acyl-carrier protein] + acyl carrier protein + Carbon dioxide  (cytosol)
   Genes: (ECP030477711_RS07840 and ECP030477711_RS07820) or ECP030477711_RS14185

105. 3-oxoacyl-[acyl-carrier-protein] reductase (n-C8:0), EC 1.1.1.100
   3-Oxooctanoyl-[acyl-carrier protein] + proton + Nicotinamide adenine dinucleotide phosphate - reduced <=> (R)-3-Hydroxyoctanoyl-[acyl-carrier protein] + Nicotinamide adenine dinucleotide phosphate  (cytosol)
   Genes: ECP030477711_RS07830 or ECP030477711_RS24725

106. 3-hydroxyacyl-[acyl-carrier-protein] dehydratase (n-C8:0), EC 4.2.1.59
   (R)-3-Hydroxyoctanoyl-[acyl-carrier protein] => Water + trans-Oct-2-enoyl-[acyl-carrier protein]  (cytosol)

107. enoyl-[acyl-carrier-protein] reductase (NADH) (n-C8:0), EC 1.3.1.9
   proton + Nicotinamide adenine dinucleotide - reduced + trans-Oct-2-enoyl-[acyl-carrier protein] => Nicotinamide adenine dinucleotide + Octanoyl-ACP (n-C8:0ACP)  (cytosol)
   Genes: ECP030477711_RS08870

108. 3-oxoacyl-[acyl-carrier-protein] synthase (n-C10:0), EC 2.3.1.41
   proton + Malonyl-[acyl-carrier protein] + Octanoyl-ACP (n-C8:0ACP) => 3-Oxodecanoyl-[acyl-carrier protein] + acyl carrier protein + Carbon dioxide  (cytosol)
   Genes: (ECP030477711_RS07820 and ECP030477711_RS07840) or ECP030477711_RS14185

109. 3-oxoacyl-[acyl-carrier-protein] reductase (n-C10:0), EC 1.1.1.100
   3-Oxodecanoyl-[acyl-carrier protein] + proton + Nicotinamide adenine dinucleotide phosphate - reduced <=> (R)-3-Hydroxydecanoyl-[acyl-carrier protein] + Nicotinamide adenine dinucleotide phosphate  (cytosol)
   Genes: ECP030477711_RS24725 or ECP030477711_RS07830

110. 3-hydroxyacyl-[acyl-carrier-protein] dehydratase (n-C10:0), EC 4.2.1.59
   (R)-3-Hydroxydecanoyl-[acyl-carrier protein] => Water + trans-Dec-2-enoyl-[acyl-carrier protein]  (cytosol)

111. enoyl-[acyl-carrier-protein] reductase (NADH) (n-C10:0), EC 1.3.1.9
   proton + Nicotinamide adenine dinucleotide - reduced + trans-Dec-2-enoyl-[acyl-carrier protein] => Decanoyl-ACP (n-C10:0ACP) + Nicotinamide adenine dinucleotide  (cytosol)
   Genes: ECP030477711_RS08870

112. 3-oxoacyl-[acyl-carrier-protein] synthase (n-C12:0), EC 2.3.1.41
   Decanoyl-ACP (n-C10:0ACP) + proton + Malonyl-[acyl-carrier protein] => 3-Oxododecanoyl-[acyl-carrier protein] + acyl carrier protein + Carbon dioxide  (cytosol)
   Genes: (ECP030477711_RS07840 and ECP030477711_RS07820) or ECP030477711_RS14185

113. 3-oxoacyl-[acyl-carrier-protein] reductase (n-C12:0), EC 1.1.1.100
   3-Oxododecanoyl-[acyl-carrier protein] + proton + Nicotinamide adenine dinucleotide phosphate - reduced <=> (R)-3-Hydroxydodecanoyl-[acyl-carrier protein] + Nicotinamide adenine dinucleotide phosphate  (cytosol)
   Genes: ECP030477711_RS07830 or ECP030477711_RS24725

114. 3-hydroxyacyl-[acyl-carrier-protein] dehydratase (n-C12:0), EC 4.2.1.59
   (R)-3-Hydroxydodecanoyl-[acyl-carrier protein] => Water + trans-Dodec-2-enoyl-[acyl-carrier protein]  (cytosol)

115. enoyl-[acyl-carrier-protein] reductase (NADH) (n-C12:0), EC 1.3.1.9
   proton + Nicotinamide adenine dinucleotide - reduced + trans-Dodec-2-enoyl-[acyl-carrier protein] => Dodecanoyl-ACP (n-C12:0ACP) + Nicotinamide adenine dinucleotide  (cytosol)
   Genes: ECP030477711_RS08870

116. 3-oxoacyl-[acyl-carrier-protein] synthase (n-C14:0), EC 2.3.1.41
   Dodecanoyl-ACP (n-C12:0ACP) + proton + Malonyl-[acyl-carrier protein] => 3-Oxotetradecanoyl-[acyl-carrier protein] + acyl carrier protein + Carbon dioxide  (cytosol)
   Genes: (ECP030477711_RS07840 and ECP030477711_RS07820) or ECP030477711_RS14185

117. 3-oxoacyl-[acyl-carrier-protein] reductase (n-C14:0), EC 1.1.1.100
   3-Oxotetradecanoyl-[acyl-carrier protein] + proton + Nicotinamide adenine dinucleotide phosphate - reduced <=> (R)-3-Hydroxytetradecanoyl-[acyl-carrier protein] + Nicotinamide adenine dinucleotide phosphate  (cytosol)
   Genes: ECP030477711_RS07830 or ECP030477711_RS24725

118. 3-hydroxyacyl-[acyl-carrier-protein] dehydratase (n-C14:0), EC 4.2.1.59
   (R)-3-Hydroxytetradecanoyl-[acyl-carrier protein] => Water + trans-Tetradec-2-enoyl-[acyl-carrier protein]  (cytosol)

119. enoyl-[acyl-carrier-protein] reductase (NADH) (n-C14:0), EC 1.3.1.9
   proton + Nicotinamide adenine dinucleotide - reduced + trans-Tetradec-2-enoyl-[acyl-carrier protein] => Myristoyl-ACP (n-C14:0ACP) + Nicotinamide adenine dinucleotide  (cytosol)
   Genes: ECP030477711_RS08870

120. 3-oxoacyl-[acyl-carrier-protein] synthase (n-C16:0), EC 2.3.1.41
   proton + Malonyl-[acyl-carrier protein] + Myristoyl-ACP (n-C14:0ACP) => 3-Oxohexadecanoyl-[acyl-carrier protein] + acyl carrier protein + Carbon dioxide  (cytosol)
   Genes: (ECP030477711_RS07820 and ECP030477711_RS07840) or ECP030477711_RS14185

121. 3-oxoacyl-[acyl-carrier-protein] reductase (n-C16:0), EC 1.1.1.100
   3-Oxohexadecanoyl-[acyl-carrier protein] + proton + Nicotinamide adenine dinucleotide phosphate - reduced <=> R-3-hydroxypalmitoyl-[acyl-carrier protein] + Nicotinamide adenine dinucleotide phosphate  (cytosol)
   Genes: ECP030477711_RS24725 or ECP030477711_RS07830

122. 3-hydroxyacyl-[acyl-carrier-protein] dehydratase (n-C16:0), EC 4.2.1.59
   R-3-hydroxypalmitoyl-[acyl-carrier protein] => Water + trans-Hexadec-2-enoyl-[acyl-carrier protein]  (cytosol)

123. enoyl-[acyl-carrier-protein] reductase (NADH) (n-C16:0), EC 1.3.1.9
   proton + Nicotinamide adenine dinucleotide - reduced + trans-Hexadec-2-enoyl-[acyl-carrier protein] => Nicotinamide adenine dinucleotide + Palmitoyl-ACP (n-C16:0ACP)  (cytosol)
   Genes: ECP030477711_RS08870

124. 3-oxoacyl-[acyl-carrier-protein] synthase (n-C18:0), EC 2.3.1.41
   proton + Malonyl-[acyl-carrier protein] + Palmitoyl-ACP (n-C16:0ACP) => 3-Oxooctadecanoyl-[acyl-carrier protein] + acyl carrier protein + Carbon dioxide  (cytosol)
   Genes: ECP030477711_RS07820 and ECP030477711_RS07840

125. 3-oxoacyl-[acyl-carrier-protein] reductase (n-C18:0), EC 1.1.1.100
   3-Oxooctadecanoyl-[acyl-carrier protein] + proton + Nicotinamide adenine dinucleotide phosphate - reduced <=> (R)-3-Hydroxyoctadecanoyl-[acyl-carrier protein] + Nicotinamide adenine dinucleotide phosphate  (cytosol)
   Genes: ECP030477711_RS24725 or ECP030477711_RS07830

126. 3-hydroxyacyl-[acyl-carrier-protein] dehydratase (n-C18:0), EC 4.2.1.59
   (R)-3-Hydroxyoctadecanoyl-[acyl-carrier protein] => Water + trans-octadec-2-enoyl-[acyl-carrier protein]  (cytosol)

127. enoyl-[acyl-carrier-protein] reductase (NADH) (n-C18:0), EC 1.3.1.9
   proton + Nicotinamide adenine dinucleotide - reduced + trans-octadec-2-enoyl-[acyl-carrier protein] => Nicotinamide adenine dinucleotide + Octadecanoyl-ACP (n-C18:0ACP)  (cytosol)
   Genes: ECP030477711_RS08870